One subsystem of bin_41 (hariszaf/microbetag), a genome-scale metabolic model of an organism or community that the file does not name: 24 reactions and 25 genes.
The model file names no subsystems; reactions are grouped by the subsystem or pathway that their identifiers have in BiGG, VMH, KEGG or MetaCyc, so a group may be only a fragment of its pathway.

reaction | equation | compartment | EC | gene rule | PMID
Adenylosuccinate synthase | L-Aspartate + GTP + IMP => N6-(1,2-Dicarboxyethyl)-AMP + GDP + 2 H+ + Phosphate | cytosol | 6.3.4.4 | bin_41_peg_2606 or bin_41_peg_688 | -
Adenylsuccinate lyase | N6-(1,2-Dicarboxyethyl)-AMP <=> AMP + Fumarate | cytosol | 4.3.2.2 | bin_41_peg_3334 | -
Adenylosuccinate lyase | (S)-2-[5-Amino-1-(5-phospho-D-ribosyl)imidazole-4-carboxamido]succinate <=> 5-Amino-1-(5-Phospho-D-ribosyl)imidazole-4-carboxamide + Fumarate | cytosol | 4.3.2.2 | bin_41_peg_3334 | -
Phosphoribosylaminoimidazolecarboxamide formyltransferase | 10-Formyltetrahydrofolate + 5-Amino-1-(5-Phospho-D-ribosyl)imidazole-4-carboxamide <=> 5-Formamido-1-(5-phospho-D-ribosyl)imidazole-4-carboxamide + 5,6,7,8-Tetrahydrofolate | cytosol | 2.1.2.3 | bin_41_peg_6060 | -
IMP cyclohydrolase | H2O + IMP <=> 5-Formamido-1-(5-phospho-D-ribosyl)imidazole-4-carboxamide | cytosol | 2.1.2.3, 3.5.4.10 | bin_41_peg_6060 | -
Phosphoribosylglycinamide formyltransferase | 10-Formyltetrahydrofolate + N1-(5-Phospho-D-ribosyl)glycinamide <=> N2-Formyl-N1-(5-phospho-D-ribosyl)glycinamide + H+ + 5,6,7,8-Tetrahydrofolate | cytosol | 2.1.2.2 | bin_41_peg_7329 | -
Phosphoribosylformylglycinamidine synthase | ATP + N2-Formyl-N1-(5-phospho-D-ribosyl)glycinamide + L-Glutamine + H2O => ADP + 2-(Formamido)-N1-(5-phospho-D-ribosyl)acetamidine + L-Glutamate + 2 H+ + Phosphate | cytosol | 6.3.5.3 | bin_41_peg_5313 and bin_41_peg_5314 | -
Phosphoribosylaminoimidazole synthase | ATP + 2-(Formamido)-N1-(5-phospho-D-ribosyl)acetamidine => ADP + 5-amino-1-(5-phospho-D-ribosyl)imidazole + H+ + Phosphate | cytosol | 6.3.3.1 | bin_41_peg_7326 or bin_41_peg_7329 | -
Phosphoribosylaminoimidazole carboxylase | 5-amino-1-(5-phospho-D-ribosyl)imidazole + ATP + Bicarbonate => 5-phosphoribosyl-5-carboxyaminoimidazole + ADP + H+ + Phosphate | cytosol | 6.3.4.18 | bin_41_peg_4094 | -
Phosphoribosylaminoimidazole carboxylase (mutase rxn) | 5-amino-1-(5-phospho-D-ribosyl)imidazole-4-carboxylate <=> 5-phosphoribosyl-5-carboxyaminoimidazole | cytosol | 5.4.99.18 | bin_41_peg_4094 | -
Fumarate dependent DHORD | (S)-Dihydroorotate + Fumarate => Orotate + Succinate | cytosol | 1.3.98.1 | bin_41_peg_7995 | -
Orotate phosphoribosyltransferase | Orotidine 5'-phosphate + Diphosphate <=> Orotate + 5-Phospho-alpha-D-ribose 1-diphosphate | cytosol | 2.4.2.10 | bin_41_peg_1542 | -
Glutamine phosphoribosyldiphosphate amidotransferase | L-Glutamine + H2O + 5-Phospho-alpha-D-ribose 1-diphosphate => L-Glutamate + Diphosphate + 5-Phospho-beta-D-ribosylamine | cytosol | 2.4.2.14 | bin_41_peg_7327 | -
Phosphoribosylglycinamide synthase | ATP + Glycine + 5-Phospho-beta-D-ribosylamine <=> ADP + N1-(5-Phospho-D-ribosyl)glycinamide + H+ + Phosphate | cytosol | 6.3.4.13 | bin_41_peg_7328 or bin_41_peg_7329 | -
Aspartate carbamoyltransferase | L-Aspartate + Carbamoyl phosphate => N-Carbamoyl-L-aspartate + H+ + Phosphate | cytosol | 2.1.3.2 | bin_41_peg_1543 or bin_41_peg_4397 | -
Dihydroorotase | (S)-Dihydroorotate + H2O <=> N-Carbamoyl-L-aspartate + H+ | cytosol | 3.5.2.3 | bin_41_peg_1543 | -
CTP synthase (glutamine) | ATP + L-Glutamine + H2O + UTP => ADP + CTP + L-Glutamate + 2 H+ + Phosphate | cytosol | 6.3.4.2 | bin_41_peg_2158 | -
IMP dehydrogenase | H2O + IMP + NAD+ => H+ + NADH + Xanthosine 5'-phosphate | cytosol | 1.1.1.205 | bin_41_peg_3051 | -
GMP synthase | ATP + Ammonium + Xanthosine 5'-phosphate => AMP + GMP + 2 H+ + Diphosphate | cytosol | 6.3.5.2 | bin_41_peg_6740 | -
Guanylate kinase  GMPdATP | DATP + GMP <=> DADP + GDP | cytosol | 2.7.4.8 | bin_41_peg_6914 | -
GMP synthase | ATP + L-Glutamine + H2O + Xanthosine 5'-phosphate => AMP + L-Glutamate + GMP + 2 H+ + Diphosphate | cytosol | 6.3.5.2 | bin_41_peg_6740 | -
Orotidine-5'-phosphate decarboxylase | H+ + Orotidine 5'-phosphate => CO2 + UMP | cytosol | 4.1.1.23 | bin_41_peg_1541 or bin_41_peg_1542 | -
Phosphoribosylaminoimidazolesuccinocarboxamide synthase | 5-amino-1-(5-phospho-D-ribosyl)imidazole-4-carboxylate + L-Aspartate + ATP => (S)-2-[5-Amino-1-(5-phospho-D-ribosyl)imidazole-4-carboxamido]succinate + ADP + H+ + Phosphate | cytosol | 6.3.2.6 | bin_41_peg_407 | -
YUMP synthetase | Alpha-D-Ribose 5-phosphate + Uracil <=> H2O + Pseudouridine 5 phosphate | cytosol | - | bin_41_peg_1583 or bin_41_peg_4218 or (bin_41_peg_4074 and bin_41_peg_4651) | -

Genes: bin_41_peg_3334, bin_41_peg_2606, bin_41_peg_688, bin_41_peg_6060, bin_41_peg_4094, bin_41_peg_1543, bin_41_peg_4397, bin_41_peg_2158, bin_41_peg_7995, bin_41_peg_7329, bin_41_peg_6914, bin_41_peg_7327, bin_41_peg_6740, bin_41_peg_3051, bin_41_peg_1541, bin_41_peg_1542, bin_41_peg_7328, bin_41_peg_7326, bin_41_peg_407, bin_41_peg_5313, bin_41_peg_5314, bin_41_peg_1583, bin_41_peg_4218, bin_41_peg_4074, bin_41_peg_4651

Subsystem: Purine and Pyrimidine Biosynthesis